Organism: Rattus norvegicus
Category: Metabolic

Reactions and transport:
1. NADH + Dihydroxyacetone phosphate + Hydrogen Ion => NAD + Glycerol 3-phosphate; enzyme: Glycerol-3-phosphate dehydrogenase [NAD(+)], cytoplasmic (Gpd1l)
2. Nonadecanoyl-CoA + Glycerol 3-phosphate => Coenzyme A + LPA(19:0/0:0); enzyme: Glycerol-3-phosphate acyltransferase 2, mitochondrial (Gpat2)
3. Transport: LPA(19:0/0:0) [Mitochondrial Outer Membrane] => LPA(19:0/0:0) [Endoplasmic Reticulum Membrane]
4. Anteisopentacosanoyl-CoA + LPA(19:0/0:0) => Coenzyme A + PA(19:0/a-25:0); enzyme: 1-acylglycerol-3-phosphate O-acyltransferase 1
5. Water + PA(19:0/a-25:0) => DG(19:0/a-25:0/0:0) + Phosphate; enzyme: Lipin 2
6. DG(19:0/a-25:0/0:0) + Stearoyl-CoA => Coenzyme A + TG(19:0/a-25:0/18:0); enzyme: Diacylglycerol O-acyltransferase (Dgat1)

Linked pathways:
Glycolysis via Dihydroxyacetone phosphate

Proteins:
Glycerol-3-phosphate dehydrogenase [NAD(+)] (Gpd1l, D3ZAP9); Glycerol-3-phosphate acyltransferase 2, mitochondrial (Gpat2, D3ZI76); 1-acylglycerol-3-phosphate O-acyltransferase 1; Lipin 2; Diacylglycerol O-acyltransferase 1 (Dgat1, Q9ERM3)

Metabolites:
Anteisopentacosanoyl-CoA; Coenzyme A; DG(19:0/a-25:0/0:0); Dihydroxyacetone phosphate; Glycerol 3-phosphate; Hydrogen Ion; LPA(19:0/0:0); NAD; NADH; Nonadecanoyl-CoA; PA(19:0/a-25:0); Phosphate; Stearoyl-CoA; TG(19:0/a-25:0/18:0); Water

Summary:
A triglyceride (TG, triacylglycerol, TAG, or triacylglyceride) is an ester derived from glycerol and three fatty acids. Triglycerides are the main constituents of body fat in humans and other animals, as well as vegetable fat. They are also present in the blood to enable the bidirectional transference of adipose fat and blood glucose from the liver, and are a major component of human skin oils (Wikipedia). De novo biosynthesis of triglycerides is also known as the phosphatidic acid pathway, and it is mainly associated with the liver and adipose tissue. All membrane-localized enzymes are coloured dark green in the image. First, dihydroxyacetone phosphate (or glycerone phosphate) from glycolysis is used by the cytosolic enzyme glycerol-3-phosphate dehydrogenase [NAD(+)] to synthesize sn-glycerol 3-phosphate. Second, the mitochondrial outer membrane enzyme glycerol-3-phosphate acyltransferase esterifies an acyl-group to the sn-1 position of sn-glycerol 3-phosphate to form 1-acyl-sn-glycerol 3-phosphate (lysophosphatidic acid or LPA). The next three steps are localized to the endoplasmic reticulum membrane. The enzyme 1-acyl-sn-glycerol-3-phosphate acyltransferase converts LPA into phosphatidic acid (1,2-diacyl-sn-glycerol 3-phosphate) by esterifying an acyl-group to the sn-2 position of the glycerol backbone. Next, magnesium-dependent phosphatidate phosphatase catalyzes the conversion of phosphatidic acid into diacylglycerol. Last, the enzyme diacylglycerol O-acyltransferase synthesizes triacylglycerol from diacylglycerol and a fatty acyl-CoA.

Pathway: De Novo Triacylglycerol Biosynthesis TG(19:0/a-25:0/18:0) (SMP0105295, PW106336)